gapseq_com (YunliEricHsieh/IMIC): allantoin degradation to ureidoglycolate I (urea producing)
Organism: an organism or community that the file does not name
3 reactions and 3 genes.
The model file names no subsystems; reactions are grouped by the subsystem or pathway that their identifiers have in BiGG, VMH, KEGG or MetaCyc, so a group may be only a fragment of its pathway.

- Allantoin-c0 + H2O-c0 => Allantoate-c0 in the c 8. Allantoin amidohydrolase, encoded by HLX50_21315.
- (R)-Allantoin-c0 + H2O-c0 => Allantoate-c0 in the c 8. Allantoin amidohydrolase, encoded by HLX50_09390.
- (S)(+)-Allantoin-c0 + H2O-c0 => Allantoate-c0 in the c 8. (S)(+)-Allantoin amidohydrolase, encoded by HLX50_22215.